# Cardiolipin Biosynthesis CL(i-13:0/i-15:0/i-18:0/a-17:0)[rac] (PW537876)

Organism: Mus musculus
Category: Metabolic
Propagated by homology from PW449460

## Description
Cardiolipin (CL) is an important component of the inner mitochondrial membrane where it constitutes about 20% of the total lipid composition. It is essential for the optimal function of numerous enzymes that are involved in mitochondrial energy metabolism (Wikipedia). Cardiolipin biosynthesis occurs mainly in the mitochondria, but there also exists an alternative synthesis route for CDP-diacylglycerol that takes place in the endoplasmic reticulum. This second route may supplement this pathway. All membrane-localized enzymes are coloured dark green in the image. First, dihydroxyacetone phosphate (or glycerone phosphate) from glycolysis is used by the cytosolic enzyme glycerol-3-phosphate dehydrogenase [NAD(+)] to synthesize sn-glycerol 3-phosphate. Second, the mitochondrial outer membrane enzyme glycerol-3-phosphate acyltransferase esterifies an acyl-group to the sn-1 position of sn-glycerol 3-phosphate to form 1-acyl-sn-glycerol 3-phosphate (lysophosphatidic acid or LPA). Third, the enzyme 1-acyl-sn-glycerol-3-phosphate acyltransferase converts LPA into phosphatidic acid (PA or 1,2-diacyl-sn-glycerol 3-phosphate) by esterifying an acyl-group to the sn-2 position of the glycerol backbone. PA is then transferred to the inner mitochondrial membrane to continue cardiolipin synthesis. Fourth, magnesium-dependent phosphatidate cytidylyltransferase catalyzes the conversion of PA into CDP-diacylglycerol. Fifth, CDP-diacylglycerol--glycerol-3-phosphate 3-phosphatidyltransferase synthesizes phosphatidylglycerophosphate (PGP). Sixth, phosphatidylglycerophosphatase and protein-tyrosine phosphatase dephosphorylates PGP to form phosphatidylglycerol (PG). Last, cardiolipin synthase catalyzes the synthesis of cardiolipin by transferring a phosphatidyl group from a second CDP-diacylglycerol to PG. It requires a divalent metal cation cofactor.

## Proteins
Glycerol-3-phosphate dehydrogenase [NAD(+)], cytoplasmic (Gpd1, P13707); Glycerol-3-phosphate dehydrogenase [NAD(+)], cytoplasmic (Gpd1, Q5DTS5); 1-Acyl-sn-glycerol-3-phosphate acyltransferase epsilon (Agpat5, Q9D1E8); 1-acyl-sn-glycerol-3-phosphate acyltransferase epsilon (Agpat5, Q8CGN6); Phosphatidate cytidylyltransferase 2 (Cds2, Q99L43); Phosphatidate cytidylyltransferase 2 (Cds2, Q6NSU1); CDP-diacylglycerol--glycerol-3-phosphate 3-phosphatidyltransferase, mitochondrial (Pgs1, Q8BHF7); CDP-diacylglycerol--glycerol-3-phosphate 3-phosphatidyltransferase, mitochondrial (Pgs1, Q8R4R7); Phosphatidylglycerophosphatase and protein-tyrosine phosphatase 1 (Ptpmt1, Q66GT5); Phosphatidylglycerophosphatase and protein-tyrosine phosphatase 1 (Ptpmt1, Q9D622); Glycerol-3-phosphate acyltransferase; Cardiolipin synthase

## Genes in the diagram
Gpam, Crls1

## Metabolites
CDP-DG(i-13:0/i-15:0); CDP-DG(i-18:0/a-17:0); Coenzyme A; Cytidine monophosphate; Cytidine triphosphate; Dihydroxyacetone phosphate; Glycerol 3-phosphate; Hydrogen Ion; Isopentadecanoyl-CoA; Isotridecanoyl-CoA; LysoPA(i-13:0/0:0); NAD; NADH; PA(i-13:0/i-15:0); PG(16:0/16:0); PGP(i-13:0/i-15:0); Phosphate; Pyrophosphate; Water

## Reactions among these elements
1. Dihydroxyacetone phosphate + NADH => Glycerol 3-phosphate + NAD; enzyme: Glycerol-3-phosphate dehydrogenase [NAD(+)], cytoplasmic (Gpd1)
2. Isotridecanoyl-CoA + Glycerol 3-phosphate => Coenzyme A + LysoPA(i-13:0/0:0); enzyme: Glycerol-3-phosphate acyltransferase
3. LysoPA(i-13:0/0:0) + Isopentadecanoyl-CoA => PA(i-13:0/i-15:0) + Coenzyme A; enzyme: 1-Acyl-sn-glycerol-3-phosphate acyltransferase epsilon
4. Cytidine triphosphate + PA(i-13:0/i-15:0) => Pyrophosphate + CDP-DG(i-13:0/i-15:0); enzyme: Phosphatidate cytidylyltransferase 2
5. CDP-DG(i-13:0/i-15:0) + Glycerol 3-phosphate => PGP(i-13:0/i-15:0) + Cytidine monophosphate; enzyme: CDP-diacylglycerol--glycerol-3-phosphate 3-phosphatidyltransferase, mitochondrial